TBepi3475 (celawson87/reverseEcology): Transport
Organism: an organism or community that the file does not name
5 reactions and 24 genes.
The model file names no subsystems; reactions are grouped by the subsystem or pathway that their identifiers have in BiGG, VMH, KEGG or MetaCyc, so a group may be only a fragment of its pathway.

1. NAD(P) transhydrogenase, EC 1.6.1.1
   NADH [cytosol] + NADP [cytosol] + 2 H+ [extracellular] ⇌ NAD [cytosol] + NADPH [cytosol] + 2 H+ [cytosol]
   Genes: TBepi3475_CDS_1523 and (TBepi3475_CDS_1522 or TBepi3475_CDS_1521)

2. cytochrome oxidase bd (menaquinol-8: 2 protons)
   0.5 O2 [cytosol] + 2 H+ [cytosol] + Menaquinol 8 [cytosol] → H2O [cytosol] + 2 H+ [extracellular] + Menaquinone 8 [cytosol]
   Genes: TBepi3475_CDS_1806 or TBepi3475_CDS_1805

3. NADH dehydrogenase (ubiquinone-8 & 3.5 protons), EC 1.6.5.3
   NADH [cytosol] + 4.5 H+ [cytosol] + Ubiquinone-8 [cytosol] ⇌ NAD [cytosol] + 3.5 H+ [extracellular] + Ubiquinol-8 [cytosol]
   Genes: TBepi3475_CDS_1738 and TBepi3475_CDS_1737 and TBepi3475_CDS_1739 and TBepi3475_CDS_1735 and (TBepi3475_CDS_1744 or TBepi3475_CDS_1745) and TBepi3475_CDS_1741 and TBepi3475_CDS_1748 and TBepi3475_CDS_1740 and TBepi3475_CDS_1736 and TBepi3475_CDS_1743 and TBepi3475_CDS_1742 and TBepi3475_CDS_1747 and TBepi3475_CDS_1749 and TBepi3475_CDS_1746

4. cytochrome oxidase bo3 (ubiquinol-8: 2.5 protons)
   0.5 O2 [cytosol] + 2.5 H+ [cytosol] + Ubiquinol-8 [cytosol] → H2O [cytosol] + 2.5 H+ [extracellular] + Ubiquinone-8 [cytosol]
   Genes: unknown genes and (TBepi3475_CDS_1806 or TBepi3475_CDS_1805) and unknown genes

5. cytochrome-c oxidase (H+/e- = 2), EC 1.9.3.1
   0.5 O2 [cytosol] + 6 H+ [cytosol] + 2 Cytochrome c2+ [cytosol] ⇌ H2O [cytosol] + 4 H+ [extracellular] + 2 Cytochrome c3+ [cytosol]
   Genes: unknown gene and TBepi3475_CDS_1277 and (TBepi3475_CDS_1920 or TBepi3475_CDS_1494) and TBepi3475_CDS_1493

Genes: TBepi3475_CDS_1523, TBepi3475_CDS_1522, TBepi3475_CDS_1521, TBepi3475_CDS_1806, TBepi3475_CDS_1805, TBepi3475_CDS_1738, TBepi3475_CDS_1737, TBepi3475_CDS_1739, TBepi3475_CDS_1735, TBepi3475_CDS_1744, TBepi3475_CDS_1745, TBepi3475_CDS_1741, TBepi3475_CDS_1748, TBepi3475_CDS_1740, TBepi3475_CDS_1736, TBepi3475_CDS_1743, TBepi3475_CDS_1742, TBepi3475_CDS_1747, TBepi3475_CDS_1749, TBepi3475_CDS_1746, TBepi3475_CDS_1277, TBepi3475_CDS_1920, TBepi3475_CDS_1494, TBepi3475_CDS_1493